Path2Models BMID000000141722: beta-Alanine metabolism
Organism: Anaerococcus prevotii (strain ATCC 9321 / DSM 20548 / JCM 6508 / PC1)
7 reactions and 10 genes.
The model assigns no subsystems; reactions are grouped by the KEGG pathway of their KEGG reaction, so a group may be only a fragment of its pathway. Arrows are two-way because the pipeline did not curate directions.

1. 4-aminobutanal:NAD+ 1-oxidoreductase (MNXR337_i), EC 1.2.1.-, 1.2.1.19, 1.2.1.3
   H2O + 4-ammoniobutanal + NAD(+) ⇌ 2 H(+) + NADH(2-) + 4-aminobutanoate  (intracellular)
   Genes: Apre_0503

2. 3-aminopropanal:NAD+ oxidoreductase (MNXR938_i), EC 1.2.1.-, 1.2.1.19, 1.2.1.3, 1.2.1.5, 1.2.1.8
   H2O + 3-ammoniopropanal + NAD(+) ⇌ 2 H(+) + NADH(2-) + beta-alanine zwitterion  (intracellular)
   Genes: Apre_0503

3. (R)-Pantoate:beta-alanine ligase (AMP-forming) (MNXR4088_i), EC 6.3.2.1
   H(+) + diphosphate(3-) + AMP + (R)-pantothenate ⇌ beta-alanine zwitterion + ATP + (R)-pantoate  (intracellular)
   Genes: Apre_0117 or MetaCyc_GI6D_121_MONOMER

4. L-aspartate 1-carboxy-lyase (beta-alanine-forming) (MNXR855_i), EC 4.1.1.11, 4.1.1.15
   H(+) + L-aspartate(1-) ⇌ CO(2) + beta-alanine zwitterion  (intracellular)
   Genes: Apre_0118 or MetaCyc_GI6D_122_MONOMER

5. N-Carbamoyl-beta-alanine amidohydrolase (MNXR5290_i), EC 3.5.1.6
   2 H(+) + H2O + N-carbamoyl-beta-alaninate ⇌ CO(2) + beta-alanine zwitterion + NH4(+)  (intracellular)

6. 5,6-Dihydrouracil:NADP+ oxidoreductase (MNXR1810_i), EC 1.3.1.1, 1.3.1.2
   H(+) + uracil + NADPH ⇌ NADP(+) + 5,6-dihydrouracil  (intracellular)

7. 5,6-Dihydrouracil amidohydrolase (MNXR1580_i), EC 3.5.2.2
   H2O + 5,6-dihydrouracil ⇌ H(+) + N-carbamoyl-beta-alaninate  (intracellular)
   Genes: Apre_0357 or Apre_1430 or MetaCyc_GI6D_607_MONOMER or MetaCyc_GI6D_384_MONOMER or MetaCyc_GI6D_1494_MONOMER

Genes: Apre_0357, Apre_1430, MetaCyc_GI6D_607_MONOMER, MetaCyc_GI6D_384_MONOMER, MetaCyc_GI6D_1494_MONOMER, Apre_0503, Apre_0117, MetaCyc_GI6D_121_MONOMER, Apre_0118, MetaCyc_GI6D_122_MONOMER